Cardiolipin Biosynthesis CL(12:0/12:0/20:1(11Z)/24:1(11Z)) (SMP0005272, PW006070)

Organism: Saccharomyces cerevisiae
Category: Metabolic

Steps:
1. Hydrogen Ion + Glycerone phosphate + NADPH => NADP + Glycerol 3-phosphate
2. (2E)-Hexadecenoyl-CoA + Glycerol 3-phosphate => Coenzyme A + 1-palmitoylglycerol 3-phosphate; enzyme: Glycerol-3-phosphate O-acyltransferase (GPT2, SCT1)
3. Palmityl-CoA + 1-palmitoylglycerol 3-phosphate => Coenzyme A + PA(12:0/12:0); enzyme: oleoyl-CoA: lysophosphatidate acyltransferase (LOA1, ALE1, TGL4, SLC1, TGL5)
4. Transport: PA(12:0/12:0) [Endoplasmic Reticulum] => PA(12:0/12:0) [Mitochondrial Outer Membrane]; transporter: ERMES COMPLEX (MMM1, MDM12, MDM10, MDM34)
5. Transport: PA(12:0/12:0) [Mitochondrial Outer Membrane] => PA(12:0/12:0) [Inner Membrane]; transporter: Ups1/Mdm35p heterodimer (UPS1, MDM35)
6. Cytidine triphosphate + Hydrogen Ion + PA(12:0/12:0) => CDP-DG(12:0/12:0) + Pyrophosphate; enzyme: Phosphatidate cytidylyltransferase (CDS1, TAM41); EC 2.7.7.41
7. CDP-DG(12:0/12:0) + Glycerol 3-phosphate => Cytidine monophosphate + PGP(12:0/12:0) + Hydrogen Ion; enzyme: CDP-diacylglycerol--glycerol-3-phosphate 3-phosphatidyltransferase (PGS1); EC 2.7.8.5
8. Water + PGP(12:0/12:0) => PG(12:0/12:0) + Phosphate; enzyme: Phosphatidylglycerophosphatase GEP4, mitochondrial (GEP4); EC 3.1.3.27
9. PG(12:0/12:0) + CDP-DG(20:1(11Z)/24:1(11Z)) => Cytidine monophosphate + CL(12:0/12:0/20:1(11Z)/24:1(11Z)) + Hydrogen Ion; enzyme: Cardiolipin synthase (CMP-forming) (CRD1); EC 2.7.8.41
10. CL(12:0/12:0/20:1(11Z)/24:1(11Z)) => CL(12:0/12:0/20:1(11Z)/24:1(11Z)) (the change is not specified)
11. CL(12:0/12:0/20:1(11Z)/24:1(11Z)) => 1-MLCL(0:0/16:0/16:0/16:0); enzyme: lipase Cldp1 (CENPK1137D_3078)
12. 1-MLCL(0:0/16:0/16:0/16:0) => 2-MLCL(12:0/12:0/20:1(11Z)/0:0)
13. 2-MLCL(12:0/12:0/20:1(11Z)/0:0) => 2-MLCL(12:0/12:0/20:1(11Z)/0:0) (the change is not specified)
14. 2-MLCL(12:0/12:0/20:1(11Z)/0:0) => CL(12:0/12:0/20:1(11Z)/24:1(11Z)); enzyme: transacylase Taz1p (CENPK1137D_1833)

Proteins:
Glycerol-3-phosphate O-acyltransferase 2 (GPT2, P36148); Glycerol-3-phosphate O-acyltransferase 1 (SCT1, P32784); acyl-CoA:lyso-phospholipid acyltransferase (ALE1, Q08548); Probable 1-acyl-sn-glycerol-3-phosphate acyltransferase (SLC1, P33333); Lipase 4 (TGL4, P36165); Lysophosphatidic acid:oleoyl-CoA acyltransferase 1 (LOA1, Q06508); Lipase 5 (TGL5, Q12043); CDP-diacylglycerol--glycerol-3-phosphate 3-phosphatidyltransferase (PGS1, P25578); Phosphatidate cytidylyltransferase, mitochondrial (TAM41, P53230); Phosphatidylglycerophosphatase GEP4, mitochondrial (GEP4, P38812); Protein UPS1, mitochondrial (UPS1, Q05776); Mitochondrial distribution and morphology protein 34 (MDM34, P53083); Phosphatidate cytidylyltransferase (CDS1, P38221); Mitochondrial distribution and morphology protein 35 (MDM35, O60200); Maintenance of mitochondrial morphology protein 1 (MMM1, P41800); Mitochondrial distribution and morphology protein 10 (MDM10, P18409); Mitochondrial distribution and morphology protein 12 (MDM12, Q92328); Cardiolipin synthase (CMP-forming) (CRD1, Q07560); lipase Cldp1 (CENPK1137D_3078, N1P9W4); transacylase Taz1p (CENPK1137D_1833, N1NWI7)

Metabolites:
(2E)-Hexadecenoyl-CoA; 1-MLCL(0:0/16:0/16:0/16:0); 1-palmitoylglycerol 3-phosphate; 2-MLCL(12:0/12:0/20:1(11Z)/0:0); CDP-DG(12:0/12:0); CDP-DG(20:1(11Z)/24:1(11Z)); CL(12:0/12:0/20:1(11Z)/24:1(11Z)); Coenzyme A; Cytidine monophosphate; Cytidine triphosphate; Glycerol 3-phosphate; Glycerone phosphate; Hydrogen Ion; NADP; NADPH; PA(12:0/12:0); PG(12:0/12:0); PGP(12:0/12:0); Palmityl-CoA; Phosphate; Pyrophosphate; Water

Summary:
The biosynthesis of cardiolipin (CL) begins in the endoplasmic reticulum. Glycerone phosphate interacts with an NADPH resulting in the release of NADP and glycerol 3-phosphate. Glycerol 3-phosphate reacts with glycerol-3-phosphate O-acyltransferase resulting in the release of 1-acyl-sn-glycerol 3-phosphate (lysophosphatidic acid or LysoPA). The resulting compound reacts with an acyl-CoA via lysophosphatidate acyltransferase, resulting in the release of a phosphatidic acid (PA or 1,2-diacyl-sn-glycerol 3-phosphate). Phosphatidic acid is transported to the mitochondrial outer membrane. Once in, it gets transported into the mitochondrial inner membrane. The phosphatidic acid reacts with cytidine triphosphate through a phosphatidate cytidyltransferase resulting in the release of a CDP-diacylglycerol (CDP-DG). The resulting compound reacts with a glycerol 3-phosphate through a CDP-diacylglycerol-glycerol-3-phosphate 3-phosphatidyltransferase resulting in the release of cytidine monophosphate and phosphatidylglycerophosphate (PGP). PGP reacts with phosphatidylglycerophosphatase GEP4 resulting in the release of phosphatidylglycerol (PG). PG reacts with a CDP-DG through a cardiolipin synthase resulting in the release of CL and cytidine monophosphate. Cardiolipin remodelling begins with the removal of an acyl chain to form 1-monolysocardiolipin (1-MLCL) via the lipase Cld1p. This is followed by the enzyme Taz1p transferring an acyl chain from a phospholipid (e.g. phosphatidylcholine) to reform cardiolipin.